A KEGG organism pathway
Organism: Staphylococcus aureus subsp. aureus Newman (Prokaryotes > Bacteria > Bacilli > Staphylococcus) (part 1 of 6)
Genes are placed on KEGG's reference pathway by orthology. The organism may not use every step.

[Reaction sequence 1]
1) Acetyl-[acyl-carrier protein] + Malonyl-[acyl-carrier protein] <=> Acetoacetyl-[acp]. Acetyl-[acyl-carrier protein] + Malonyl-[acyl-carrier protein] <=> Acetoacetyl-[acp] + CO2 + Acyl-carrier protein (R04355, EC 2.3.1.179). Catalysed by 3-oxoacyl-[acyl-carrier-protein] synthase II: NWMN_0854.
2) Acetoacetyl-[acp] <=> (3R)-3-Hydroxybutanoyl-[acyl-carrier protein]. (3R)-3-Hydroxybutanoyl-[acyl-carrier protein] + NADP+ <=> Acetoacetyl-[acp] + NADPH + H+ (R04533, EC 1.1.1.100). Catalysed by 3-oxoacyl-[acyl-carrier protein] reductase: fabG (NWMN_1141), NWMN_1189.
3) (3R)-3-Hydroxybutanoyl-[acyl-carrier protein] <=> But-2-enoyl-[acyl-carrier protein]. (3R)-3-Hydroxybutanoyl-[acyl-carrier protein] <=> But-2-enoyl-[acyl-carrier protein] + H2O (R04428, EC 4.2.1.59). Catalysed by 3-hydroxyacyl-[acyl-carrier-protein] dehydratase: fabZ (NWMN_2003).
4) But-2-enoyl-[acyl-carrier protein] <=> Butyryl-[acp]. Butyryl-[acp] + NAD+ <=> But-2-enoyl-[acyl-carrier protein] + NADH + H+ (R04429, EC 1.3.1.9). Catalysed by enoyl-[acyl-carrier protein] reductase I: NWMN_0881. Alternatively: Butyryl-[acp] + NADP+ <=> But-2-enoyl-[acyl-carrier protein] + NADPH + H+ (R04430, EC 1.3.1.10). Catalysed by enoyl-[acyl-carrier protein] reductase I: NWMN_0881.
5) Butyryl-[acp] + Malonyl-[acyl-carrier protein] <=> 3-Oxohexanoyl-[acp]. Butyryl-[acp] + Malonyl-[acyl-carrier protein] <=> 3-Oxohexanoyl-[acp] + CO2 + Acyl-carrier protein (R04952, EC 2.3.1.179). Catalysed by 3-oxoacyl-[acyl-carrier-protein] synthase II: NWMN_0854.
6) 3-Oxohexanoyl-[acp] <=> (3R)-3-Hydroxyhexanoyl-[acyl-carrier protein]. (3R)-3-Hydroxyhexanoyl-[acyl-carrier protein] + NADP+ <=> 3-Oxohexanoyl-[acp] + NADPH + H+ (R04953, EC 1.1.1.100). Catalysed by 3-oxoacyl-[acyl-carrier protein] reductase: fabG, NWMN_1189.
7) (3R)-3-Hydroxyhexanoyl-[acyl-carrier protein] <=> trans-Hex-2-enoyl-[acp]. (3R)-3-Hydroxyhexanoyl-[acyl-carrier protein] <=> trans-Hex-2-enoyl-[acp] + H2O (R04954, EC 4.2.1.59). Catalysed by 3-hydroxyacyl-[acyl-carrier-protein] dehydratase: fabZ.
8) trans-Hex-2-enoyl-[acp] <=> Hexanoyl-[acp]. Hexanoyl-[acp] + NAD+ <=> trans-Hex-2-enoyl-[acp] + NADH + H+ (R04955, EC 1.3.1.9). Catalysed by enoyl-[acyl-carrier protein] reductase I: NWMN_0881. Alternatively: Hexanoyl-[acp] + NADP+ <=> trans-Hex-2-enoyl-[acp] + NADPH + H+ (R04956, EC 1.3.1.10). Catalysed by enoyl-[acyl-carrier protein] reductase I: NWMN_0881.
9) Hexanoyl-[acp] + Malonyl-[acyl-carrier protein] <=> 3-Oxooctanoyl-[acp]. Hexanoyl-[acp] + Malonyl-[acyl-carrier protein] <=> 3-Oxooctanoyl-[acp] + CO2 + Acyl-carrier protein (R04957, EC 2.3.1.179). Catalysed by 3-oxoacyl-[acyl-carrier-protein] synthase II: NWMN_0854.
10) 3-Oxooctanoyl-[acp] <=> (3R)-3-Hydroxyoctanoyl-[acyl-carrier protein]. (3R)-3-Hydroxyoctanoyl-[acyl-carrier protein] + NADP+ <=> 3-Oxooctanoyl-[acp] + NADPH + H+ (R04536, EC 1.1.1.100). Catalysed by 3-oxoacyl-[acyl-carrier protein] reductase: fabG, NWMN_1189.
11) (3R)-3-Hydroxyoctanoyl-[acyl-carrier protein] <=> trans-Oct-2-enoyl-[acp]. (3R)-3-Hydroxyoctanoyl-[acyl-carrier protein] <=> trans-Oct-2-enoyl-[acp] + H2O (R04537, EC 4.2.1.59). Catalysed by 3-hydroxyacyl-[acyl-carrier-protein] dehydratase: fabZ.
12) trans-Oct-2-enoyl-[acp] <=> Octanoyl-[acp]. Octanoyl-[acp] + NAD+ <=> trans-Oct-2-enoyl-[acp] + NADH + H+ (R04958, EC 1.3.1.9). Catalysed by enoyl-[acyl-carrier protein] reductase I: NWMN_0881. Alternatively: Octanoyl-[acp] + NADP+ <=> trans-Oct-2-enoyl-[acp] + NADPH + H+ (R04959, EC 1.3.1.10). Catalysed by enoyl-[acyl-carrier protein] reductase I: NWMN_0881.
13) Octanoyl-[acp] + Malonyl-[acyl-carrier protein] <=> 3-Oxodecanoyl-[acp]. Octanoyl-[acp] + Malonyl-[acyl-carrier protein] <=> 3-Oxodecanoyl-[acp] + CO2 + Acyl-carrier protein (R04960, EC 2.3.1.179). Catalysed by 3-oxoacyl-[acyl-carrier-protein] synthase II: NWMN_0854.
14) 3-Oxodecanoyl-[acp] <=> (3R)-3-Hydroxydecanoyl-[acyl-carrier protein]. (3R)-3-Hydroxydecanoyl-[acyl-carrier protein] + NADP+ <=> 3-Oxodecanoyl-[acp] + NADPH (R04534, EC 1.1.1.100). Catalysed by 3-oxoacyl-[acyl-carrier protein] reductase: fabG, NWMN_1189.
15) (3R)-3-Hydroxydecanoyl-[acyl-carrier protein] <=> trans-Dec-2-enoyl-[acp]. (3R)-3-Hydroxydecanoyl-[acyl-carrier protein] <=> trans-Dec-2-enoyl-[acp] + H2O (R04535, EC 4.2.1.59). Catalysed by 3-hydroxyacyl-[acyl-carrier-protein] dehydratase: fabZ.
16) trans-Dec-2-enoyl-[acp] <=> Decanoyl-[acp]. Decanoyl-[acp] + NAD+ <=> trans-Dec-2-enoyl-[acp] + NADH + H+ (R04961, EC 1.3.1.9). Catalysed by enoyl-[acyl-carrier protein] reductase I: NWMN_0881. Alternatively: Decanoyl-[acp] + NADP+ <=> trans-Dec-2-enoyl-[acp] + NADPH + H+ (R04962, EC 1.3.1.10). Catalysed by enoyl-[acyl-carrier protein] reductase I: NWMN_0881.
17) Decanoyl-[acp] + Malonyl-[acyl-carrier protein] <=> 3-Oxododecanoyl-[acp]. Decanoyl-[acp] + Malonyl-[acyl-carrier protein] <=> 3-Oxododecanoyl-[acp] + CO2 + Acyl-carrier protein (R04963, EC 2.3.1.179). Catalysed by 3-oxoacyl-[acyl-carrier-protein] synthase II: NWMN_0854.
18) 3-Oxododecanoyl-[acp] <=> (3R)-3-Hydroxydodecanoyl-[acyl-carrier protein]. (3R)-3-Hydroxydodecanoyl-[acyl-carrier protein] + NADP+ <=> 3-Oxododecanoyl-[acp] + NADPH + H+ (R04964, EC 1.1.1.100). Catalysed by 3-oxoacyl-[acyl-carrier protein] reductase: fabG, NWMN_1189.
19) (3R)-3-Hydroxydodecanoyl-[acyl-carrier protein] <=> trans-Dodec-2-enoyl-[acp]. (3R)-3-Hydroxydodecanoyl-[acyl-carrier protein] <=> trans-Dodec-2-enoyl-[acp] + H2O (R04965, EC 4.2.1.59). Catalysed by 3-hydroxyacyl-[acyl-carrier-protein] dehydratase: fabZ.
20) trans-Dodec-2-enoyl-[acp] <=> Dodecanoyl-[acyl-carrier protein]. Dodecanoyl-[acyl-carrier protein] + NAD+ <=> trans-Dodec-2-enoyl-[acp] + NADH + H+ (R04724, EC 1.3.1.9). Catalysed by enoyl-[acyl-carrier protein] reductase I: NWMN_0881. Alternatively: Dodecanoyl-[acyl-carrier protein] + NADP+ <=> trans-Dodec-2-enoyl-[acp] + NADPH + H+ (R04725, EC 1.3.1.10). Catalysed by enoyl-[acyl-carrier protein] reductase I: NWMN_0881.
21) Dodecanoyl-[acyl-carrier protein] + Malonyl-[acyl-carrier protein] <=> 3-Oxotetradecanoyl-[acp]. Dodecanoyl-[acyl-carrier protein] + Malonyl-[acyl-carrier protein] <=> 3-Oxotetradecanoyl-[acp] + CO2 + Acyl-carrier protein (R04726, EC 2.3.1.179). Catalysed by 3-oxoacyl-[acyl-carrier-protein] synthase II: NWMN_0854.
22) 3-Oxotetradecanoyl-[acp] <=> (3R)-3-Hydroxytetradecanoyl-[acyl-carrier protein]. (3R)-3-Hydroxytetradecanoyl-[acyl-carrier protein] + NADP+ <=> 3-Oxotetradecanoyl-[acp] + NADPH + H+ (R04566, EC 1.1.1.100). Catalysed by 3-oxoacyl-[acyl-carrier protein] reductase: fabG, NWMN_1189.
23) (3R)-3-Hydroxytetradecanoyl-[acyl-carrier protein] <=> trans-Tetradec-2-enoyl-[acp]. (3R)-3-Hydroxytetradecanoyl-[acyl-carrier protein] <=> trans-Tetradec-2-enoyl-[acp] + H2O (R04568, EC 4.2.1.59). Catalysed by 3-hydroxyacyl-[acyl-carrier-protein] dehydratase: fabZ.
24) trans-Tetradec-2-enoyl-[acp] <=> Tetradecanoyl-[acp]. Tetradecanoyl-[acp] + NAD+ <=> trans-Tetradec-2-enoyl-[acp] + NADH + H+ (R04966, EC 1.3.1.9). Catalysed by enoyl-[acyl-carrier protein] reductase I: NWMN_0881. Alternatively: Tetradecanoyl-[acp] + NADP+ <=> trans-Tetradec-2-enoyl-[acp] + NADPH + H+ (R04967, EC 1.3.1.10). Catalysed by enoyl-[acyl-carrier protein] reductase I: NWMN_0881.
25) Tetradecanoyl-[acp] + Malonyl-[acyl-carrier protein] <=> 3-Oxohexadecanoyl-[acp]. Tetradecanoyl-[acp] + Malonyl-[acyl-carrier protein] <=> 3-Oxohexadecanoyl-[acp] + CO2 + Acyl-carrier protein (R04968, EC 2.3.1.179). Catalysed by 3-oxoacyl-[acyl-carrier-protein] synthase II: NWMN_0854.
26) 3-Oxohexadecanoyl-[acp] <=> (3R)-3-Hydroxypalmitoyl-[acyl-carrier protein]. (3R)-3-Hydroxypalmitoyl-[acyl-carrier protein] + NADP+ <=> 3-Oxohexadecanoyl-[acp] + NADPH + H+ (R04543, EC 1.1.1.100). Catalysed by 3-oxoacyl-[acyl-carrier protein] reductase: fabG, NWMN_1189.
27) (3R)-3-Hydroxypalmitoyl-[acyl-carrier protein] <=> trans-Hexadec-2-enoyl-[acp]. (3R)-3-Hydroxypalmitoyl-[acyl-carrier protein] <=> trans-Hexadec-2-enoyl-[acp] + H2O (R04544, EC 4.2.1.59). Catalysed by 3-hydroxyacyl-[acyl-carrier-protein] dehydratase: fabZ.
28) trans-Hexadec-2-enoyl-[acp] <=> Hexadecanoyl-[acp]. Hexadecanoyl-[acp] + NAD+ <=> trans-Hexadec-2-enoyl-[acp] + NADH + H+ (R04969, EC 1.3.1.9). Catalysed by enoyl-[acyl-carrier protein] reductase I: NWMN_0881. Alternatively: Hexadecanoyl-[acp] + NADP+ <=> trans-Hexadec-2-enoyl-[acp] + NADPH + H+ (R04970, EC 1.3.1.10). Catalysed by enoyl-[acyl-carrier protein] reductase I: NWMN_0881.

[Reaction sequence 2]
1) Acetyl-CoA + Oxaloacetate <=> Citrate. Citrate + CoA <=> Acetyl-CoA + H2O + Oxaloacetate (R00351, EC 2.3.3.5). Catalysed by 2-methylcitrate synthase: citZ (NWMN_1588).
2) Citrate <=> Isocitrate. Citrate <=> cis-Aconitate + H2O (R01325, EC 4.2.1.3). Catalysed by aconitate hydratase A / 2-methylisocitrate dehydratase: NWMN_1263. Then: Isocitrate <=> cis-Aconitate + H2O (R01900, EC 4.2.1.3). Catalysed by aconitate hydratase A / 2-methylisocitrate dehydratase: NWMN_1263. Alternatively: Citrate <=> Isocitrate (R01324, EC 4.2.1.3). Catalysed by aconitate hydratase A / 2-methylisocitrate dehydratase: NWMN_1263.
3) Isocitrate <=> 2-Oxoglutarate. Isocitrate + NADP+ <=> Oxalosuccinate + NADPH + H+ (R01899, EC 1.1.1.42). Catalysed by isocitrate dehydrogenase: citC (NWMN_1587). Then: Oxalosuccinate <=> 2-Oxoglutarate + CO2 (R00268, EC 1.1.1.42). Catalysed by isocitrate dehydrogenase: citC. Alternatively: Isocitrate + NADP+ <=> 2-Oxoglutarate + CO2 + NADPH + H+ (R00267, EC 1.1.1.42). Catalysed by isocitrate dehydrogenase: citC.
4) 2-Oxoglutarate + Enzyme N6-(lipoyl)lysine => [Dihydrolipoyllysine-residue succinyltransferase] S-succinyldihydrolipoyllysine. 2-Oxoglutarate + Thiamin diphosphate <=> 3-Carboxy-1-hydroxypropyl-ThPP + CO2 (R00621, EC 1.2.4.2). Catalysed by 2-oxoglutarate dehydrogenase E1 component: sucA (NWMN_1326). Then: 3-Carboxy-1-hydroxypropyl-ThPP + Enzyme N6-(lipoyl)lysine <=> [Dihydrolipoyllysine-residue succinyltransferase] S-succinyldihydrolipoyllysine + Thiamin diphosphate (R03316, EC 1.2.4.2). Catalysed by 2-oxoglutarate dehydrogenase E1 component: sucA. Alternatively: 2-Oxoglutarate + Enzyme N6-(lipoyl)lysine <=> [Dihydrolipoyllysine-residue succinyltransferase] S-succinyldihydrolipoyllysine + CO2 (R01700, EC 1.2.4.2). Catalysed by 2-oxoglutarate dehydrogenase E1 component: sucA.
5) [Dihydrolipoyllysine-residue succinyltransferase] S-succinyldihydrolipoyllysine => Succinyl-CoA + Enzyme N6-(dihydrolipoyl)lysine. Succinyl-CoA + Enzyme N6-(dihydrolipoyl)lysine <=> CoA + [Dihydrolipoyllysine-residue succinyltransferase] S-succinyldihydrolipoyllysine (R02570, EC 2.3.1.61). Catalysed by 2-oxoglutarate dehydrogenase E2 component (dihydrolipoamide succinyltransferase): sucB (NWMN_1325).
6) Enzyme N6-(dihydrolipoyl)lysine <=> Enzyme N6-(lipoyl)lysine. Enzyme N6-(dihydrolipoyl)lysine + NAD+ <=> Enzyme N6-(lipoyl)lysine + NADH + H+ (R07618, EC 1.8.1.4). Catalysed by dihydrolipoyl dehydrogenase: pdhD (NWMN_0962), lpdA (NWMN_1424).
* Alternative to steps 4-5: 2-Oxoglutarate <=> Succinyl-CoA. 2 Reduced ferredoxin + Succinyl-CoA + CO2 + 2 H+ <=> 2 Oxidized ferredoxin + 2-Oxoglutarate + CoA (R01197, EC 1.2.7.11, 1.2.7.3). Catalysed by 2-oxoglutarate/2-oxoacid ferredoxin oxidoreductase subunit alpha: porA (NWMN_1198); 2-oxoglutarate/2-oxoacid ferredoxin oxidoreductase subunit beta: porB (NWMN_1199).
7) Succinyl-CoA <=> Succinate. ATP + Succinate + CoA <=> ADP + Orthophosphate + Succinyl-CoA (R00405, EC 6.2.1.5). Catalysed by succinyl-CoA synthetase alpha subunit: sucD (NWMN_1156); succinyl-CoA synthetase beta subunit: sucC (NWMN_1155).
8) Succinate <=> Fumarate. Quinone + Succinate <=> Hydroquinone + Fumarate (R02164, EC 1.3.5.1). Catalysed by succinate dehydrogenase flavoprotein subunit: sdhA (NWMN_1061); succinate dehydrogenase iron-sulfur subunit: sdhB (NWMN_1062); succinate dehydrogenase cytochrome b subunit: sdhC (NWMN_1060).
9) Fumarate <=> (S)-Malate. (S)-Malate <=> Fumarate + H2O (R01082, EC 4.2.1.2). Catalysed by fumarate hydratase, class II: fumC (NWMN_1743).
10) (S)-Malate <=> Oxaloacetate. (S)-Malate + Quinone <=> Oxaloacetate + Hydroquinone (R00361, EC 1.1.5.4). Catalysed by malate dehydrogenase (quinone): mqo (NWMN_2267), NWMN_2504.

[Reaction sequence 3 (genes listed for only part of it)]
1) GTP <=> Formamidopyrimidine nucleoside triphosphate. GTP + H2O <=> Formamidopyrimidine nucleoside triphosphate (R00428, EC 3.5.4.16). Catalysed by GTP cyclohydrolase IB: NWMN_0529.
2) Formamidopyrimidine nucleoside triphosphate <=> 2,5-Diaminopyrimidine nucleoside triphosphate. Formamidopyrimidine nucleoside triphosphate + H2O <=> 2,5-Diaminopyrimidine nucleoside triphosphate + Formate (R05046, EC 3.5.4.16). Catalysed by GTP cyclohydrolase IB: NWMN_0529.
3) 2,5-Diaminopyrimidine nucleoside triphosphate <=> 2,5-Diamino-6-(5'-triphosphoryl-3',4'-trihydroxy-2'-oxopentyl)-amino-4-oxopyrimidine (R05048, EC 3.5.4.16). Catalysed by GTP cyclohydrolase IB: NWMN_0529.
4) 2,5-Diamino-6-(5'-triphosphoryl-3',4'-trihydroxy-2'-oxopentyl)-amino-4-oxopyrimidine <=> 7,8-Dihydroneopterin 3'-triphosphate. 7,8-Dihydroneopterin 3'-triphosphate + H2O <=> 2,5-Diamino-6-(5'-triphosphoryl-3',4'-trihydroxy-2'-oxopentyl)-amino-4-oxopyrimidine (R04639, EC 3.5.4.16). Catalysed by GTP cyclohydrolase IB: NWMN_0529.
5) 7,8-Dihydroneopterin 3'-triphosphate <=> Dihydroneopterin phosphate. Reaction R04638. No gene is listed for this step.
6) Dihydroneopterin phosphate <=> 7,8-Dihydroneopterin. Reaction R04621. No gene is listed for this step.
* Alternative to steps 5-6: 7,8-Dihydroneopterin 3'-triphosphate <=> 7,8-Dihydroneopterin. 7,8-Dihydroneopterin 3'-triphosphate + 3 H2O <=> 7,8-Dihydroneopterin + 3 Orthophosphate (R04620, EC 3.1.3.1). Catalysed by alkaline phosphatase: phoB (NWMN_2526).
7) 7,8-Dihydroneopterin <=> 6-(Hydroxymethyl)-7,8-dihydropterin. 7,8-Dihydroneopterin <=> Glycolaldehyde + 6-(Hydroxymethyl)-7,8-dihydropterin (R03504, EC 4.1.2.25). Catalysed by 7,8-dihydroneopterin aldolase/epimerase/oxygenase: folB (NWMN_0477).
8) 6-(Hydroxymethyl)-7,8-dihydropterin <=> 6-Hydroxymethyl-7,8-dihydropterin diphosphate. ATP + 6-(Hydroxymethyl)-7,8-dihydropterin <=> AMP + 6-Hydroxymethyl-7,8-dihydropterin diphosphate (R03503, EC 2.7.6.3). Catalysed by 2-amino-4-hydroxy-6-hydroxymethyldihydropteridine diphosphokinase: folK (NWMN_0478).
9) From the product of step 7: 6-(Hydroxymethyl)-7,8-dihydropterin <=> Dihydropteroate. 6-(Hydroxymethyl)-7,8-dihydropterin + 4-Aminobenzoate <=> Dihydropteroate + H2O (R03066, EC 2.5.1.15). Catalysed by dihydropteroate synthase: folP (NWMN_0476).
10) From the product of step 8: 6-Hydroxymethyl-7,8-dihydropterin diphosphate <=> Dihydropteroate. 6-Hydroxymethyl-7,8-dihydropterin diphosphate + 4-Aminobenzoate <=> Diphosphate + Dihydropteroate (R03067, EC 2.5.1.15). Catalysed by dihydropteroate synthase: folP.
11) Dihydropteroate <=> Dihydrofolate. ATP + Dihydropteroate + L-Glutamate <=> ADP + Orthophosphate + Dihydrofolate (R02237, EC 6.3.2.12, 6.3.2.17). Catalysed by dihydrofolate synthase / folylpolyglutamate synthase: folC (NWMN_1557).
12) Dihydrofolate <=> Tetrahydrofolate. Tetrahydrofolate + NAD+ <=> Dihydrofolate + NADH + H+ (R00936, EC 1.5.1.3). Catalysed by dihydrofolate reductase: dfrA (NWMN_1337). Alternatively: Tetrahydrofolate + NADP+ <=> Dihydrofolate + NADPH + H+ (R00939, EC 1.5.1.3). Catalysed by dihydrofolate reductase: dfrA.

[Reaction sequence 4]
1) beta-D-Glucose 6-phosphate <=> D-Glucono-1,5-lactone 6-phosphate. beta-D-Glucose 6-phosphate + NADP+ <=> D-Glucono-1,5-lactone 6-phosphate + NADPH + H+ (R02736, EC 1.1.1.363, 1.1.1.49). Catalysed by glucose-6-phosphate 1-dehydrogenase: zwf (NWMN_1412). Alternatively: beta-D-Glucose 6-phosphate + NAD+ <=> D-Glucono-1,5-lactone 6-phosphate + NADH + H+ (R10907, EC 1.1.1.363). Catalysed by glucose-6-phosphate 1-dehydrogenase: zwf.
2) D-Glucono-1,5-lactone 6-phosphate <=> 6-Phospho-D-gluconate. D-Glucono-1,5-lactone 6-phosphate + H2O <=> 6-Phospho-D-gluconate (R02035, EC 3.1.1.31). Catalysed by 6-phosphogluconolactonase: NWMN_1859.
3) 6-Phospho-D-gluconate <=> D-Ribulose 5-phosphate. 6-Phospho-D-gluconate + NADP+ <=> D-Ribulose 5-phosphate + CO2 + NADPH + H+ (R01528, EC 1.1.1.44). Catalysed by 6-phosphogluconate dehydrogenase: gnd (NWMN_1417). Alternatively: 6-Phospho-D-gluconate + NAD+ <=> D-Ribulose 5-phosphate + CO2 + NADH + H+ (R10221, EC 1.1.1.343). Catalysed by 6-phosphogluconate dehydrogenase: gnd.
4) D-Ribulose 5-phosphate <=> D-Xylulose 5-phosphate (R01529, EC 5.1.3.1). Catalysed by ribulose-phosphate 3-epimerase: rpe (NWMN_1132).
5) From the product of step 3: D-Ribulose 5-phosphate <=> D-Ribose 5-phosphate. D-Ribose 5-phosphate <=> D-Ribulose 5-phosphate (R01056, EC 5.3.1.6). Catalysed by ribose 5-phosphate isomerase A: rpi (NWMN_2237).
6) D-Ribose 5-phosphate + D-Xylulose 5-phosphate <=> Sedoheptulose 7-phosphate + D-Glyceraldehyde 3-phosphate. Sedoheptulose 7-phosphate + D-Glyceraldehyde 3-phosphate <=> D-Ribose 5-phosphate + D-Xylulose 5-phosphate (R01641, EC 2.2.1.1). Catalysed by transketolase: tkt (NWMN_1254).
7) Sedoheptulose 7-phosphate + D-Glyceraldehyde 3-phosphate <=> D-Erythrose 4-phosphate + D-Fructose 6-phosphate (R08575, EC 2.2.1.2). Catalysed by transaldolase: NWMN_1672.
8) D-Erythrose 4-phosphate + D-Xylulose 5-phosphate <=> D-Fructose 6-phosphate + D-Glyceraldehyde 3-phosphate. D-Fructose 6-phosphate + D-Glyceraldehyde 3-phosphate <=> D-Erythrose 4-phosphate + D-Xylulose 5-phosphate (R01067, EC 2.2.1.1). Catalysed by transketolase: tkt.
9) D-Fructose 6-phosphate <=> alpha-D-Glucose 6-phosphate. alpha-D-Glucose 6-phosphate <=> D-Fructose 6-phosphate (R13199, EC 5.3.1.9). Catalysed by glucose-6-phosphate isomerase: pgi (NWMN_0833).
10) alpha-D-Glucose 6-phosphate <=> beta-D-Glucose 6-phosphate (R02739, EC 5.3.1.9). Catalysed by glucose-6-phosphate isomerase: pgi.

[Reaction sequence 5]
1) alpha-D-Glucose <=> alpha-D-Glucose 6-phosphate. ATP + alpha-D-Glucose <=> ADP + alpha-D-Glucose 6-phosphate (R01786, EC 2.7.1.2). Catalysed by glucokinase: glk (NWMN_1451).
2) alpha-D-Glucose 6-phosphate <=> D-Fructose 6-phosphate. Reaction R13199 (pgi), as in step 9 of reaction sequence 4.
3) D-Fructose 6-phosphate <=> D-Fructose 1,6-bisphosphate. ATP + D-Fructose 6-phosphate <=> ADP + D-Fructose 1,6-bisphosphate (R00756, EC 2.7.1.11). Catalysed by 6-phosphofructokinase 1: pfk (NWMN_1593).
4) D-Fructose 1,6-bisphosphate <=> Glycerone phosphate + D-Glyceraldehyde 3-phosphate (R01068, EC 4.1.2.13). Catalysed by fructose-bisphosphate aldolase, class I: NWMN_2503; fructose-bisphosphate aldolase, class II: fbaA (NWMN_2029).
5) Glycerone phosphate <=> D-Glyceraldehyde 3-phosphate. D-Glyceraldehyde 3-phosphate <=> Glycerone phosphate (R01015, EC 5.3.1.1). Catalysed by triosephosphate isomerase (TIM): tpi (NWMN_0743).
6) D-Glyceraldehyde 3-phosphate <=> 3-Phospho-D-glyceroyl phosphate. D-Glyceraldehyde 3-phosphate + Orthophosphate + NAD+ <=> 3-Phospho-D-glyceroyl phosphate + NADH + H+ (R01061, EC 1.2.1.12, 1.2.1.59). Catalysed by glyceraldehyde 3-phosphate dehydrogenase (phosphorylating): gapA (NWMN_0741); glyceraldehyde-3-phosphate dehydrogenase (NAD(P)+) (phosphorylating): gapB (NWMN_1580). Alternatively: D-Glyceraldehyde 3-phosphate + Orthophosphate + NADP+ <=> 3-Phospho-D-glyceroyl phosphate + NADPH + H+ (R01063, EC 1.2.1.59). Catalysed by glyceraldehyde-3-phosphate dehydrogenase (NAD(P)+) (phosphorylating): gapB.
7) 3-Phospho-D-glyceroyl phosphate <=> 3-Phospho-D-glycerate. ATP + 3-Phospho-D-glycerate <=> ADP + 3-Phospho-D-glyceroyl phosphate (R01512, EC 2.7.2.3). Catalysed by phosphoglycerate kinase: pgk (NWMN_0742).
8) 3-Phospho-D-glycerate <=> 2-Phospho-D-glycerate. 2-Phospho-D-glycerate <=> 3-Phospho-D-glycerate (R01518, EC 5.4.2.11, 5.4.2.12). Catalysed by 2,3-bisphosphoglycerate-dependent phosphoglycerate mutase: NWMN_0367, gpmA (NWMN_2315); 2,3-bisphosphoglycerate-independent phosphoglycerate mutase: pgm (NWMN_0744).
9) 2-Phospho-D-glycerate <=> Phosphoenolpyruvate. 2-Phospho-D-glycerate <=> Phosphoenolpyruvate + H2O (R00658, EC 4.2.1.11). Catalysed by enolase 1/2/3: eno (NWMN_0745).
10) Phosphoenolpyruvate <=> Pyruvate. ATP + Pyruvate <=> ADP + Phosphoenolpyruvate (R00200, EC 2.7.1.40). Catalysed by pyruvate kinase: pykA (NWMN_1592).

[Reaction sequence 6 (genes listed for only part of it)]
1) L-Aspartate <=> 4-Phospho-L-aspartate. ATP + L-Aspartate <=> ADP + 4-Phospho-L-aspartate (R00480, EC 2.7.2.4). Catalysed by aspartate kinase: thrA (NWMN_1239), lysC (NWMN_1304).
2) 4-Phospho-L-aspartate <=> L-Aspartate 4-semialdehyde. L-Aspartate 4-semialdehyde + Orthophosphate + NADP+ <=> 4-Phospho-L-aspartate + NADPH + H+ (R02291, EC 1.2.1.11). Catalysed by aspartate-semialdehyde dehydrogenase: asd (NWMN_1305).
3) L-Aspartate 4-semialdehyde <=> L-Homoserine. L-Homoserine + NAD+ <=> L-Aspartate 4-semialdehyde + NADH + H+ (R01773, EC 1.1.1.3). Catalysed by homoserine dehydrogenase: metL (NWMN_1240). Alternatively: L-Homoserine + NADP+ <=> L-Aspartate 4-semialdehyde + NADPH + H+ (R01775, EC 1.1.1.3). Catalysed by homoserine dehydrogenase: metL.
4) L-Homoserine <=> O-Succinyl-L-homoserine. Succinyl-CoA + L-Homoserine <=> CoA + O-Succinyl-L-homoserine (R01777, EC 2.3.1.46). Catalysed by homoserine O-acetyltransferase/O-succinyltransferase: NWMN_0011.
5) O-Succinyl-L-homoserine <=> L-Cystathionine. O-Succinyl-L-homoserine + L-Cysteine <=> L-Cystathionine + Succinate (R03260, EC 2.5.1.48). Catalysed by cystathionine gamma-synthase: NWMN_0351.
6) From the product of step 3: L-Homoserine <=> O-Phospho-L-homoserine. ATP + L-Homoserine <=> ADP + O-Phospho-L-homoserine (R01771, EC 2.7.1.39). Catalysed by homoserine kinase: thrB (NWMN_1242).
7) O-Phospho-L-homoserine <=> L-Cystathionine. Reaction R13363. No gene is listed for this step.
8) L-Cystathionine <=> L-Homocysteine. L-Cystathionine + H2O <=> L-Homocysteine + Ammonia + Pyruvate (R01286, EC 4.4.1.13). Catalysed by cysteine-S-conjugate beta-lyase: NWMN_0350.
9) L-Homocysteine <=> L-Methionine. 5-Methyltetrahydrofolate + L-Homocysteine <=> Tetrahydrofolate + L-Methionine (R00946, EC 2.1.1.13). Catalysed by methionine synthase / methylenetetrahydrofolate reductase (NADH): metH (NWMN_0349). Alternatively: 5-Methyltetrahydropteroyltri-L-glutamate + L-Homocysteine <=> Tetrahydropteroyltri-L-glutamate + L-Methionine (R04405, EC 2.1.1.14). Catalysed by 5-methyltetrahydropteroyltriglutamate--homocysteine methyltransferase: metE (NWMN_0348).

[Reaction sequence 7]
1) GTP <=> 2,5-Diamino-6-(5-phospho-D-ribosylamino)pyrimidin-4(3H)-one. GTP + 4 H2O <=> Formate + 2,5-Diamino-6-(5-phospho-D-ribosylamino)pyrimidin-4(3H)-one + 2 Orthophosphate (R00425, EC 3.5.4.25). Catalysed by 3,4-dihydroxy 2-butanone 4-phosphate synthase / GTP cyclohydrolase II: ribA (NWMN_1660).
2) 2,5-Diamino-6-(5-phospho-D-ribosylamino)pyrimidin-4(3H)-one <=> 5-Amino-6-(5'-phosphoribosylamino)uracil. 2,5-Diamino-6-(5-phospho-D-ribosylamino)pyrimidin-4(3H)-one + H2O <=> 5-Amino-6-(5'-phosphoribosylamino)uracil + Ammonia (R03459, EC 3.5.4.26). Catalysed by diaminohydroxyphosphoribosylaminopyrimidine deaminase / 5-amino-6-(5-phosphoribosylamino)uracil reductase: ribD (NWMN_1662).
3) 5-Amino-6-(5'-phosphoribosylamino)uracil <=> 5-Amino-6-(5'-phospho-D-ribitylamino)uracil. 5-Amino-6-(5'-phospho-D-ribitylamino)uracil + NADP+ <=> 5-Amino-6-(5'-phosphoribosylamino)uracil + NADPH + H+ (R03458, EC 1.1.1.193). Catalysed by diaminohydroxyphosphoribosylaminopyrimidine deaminase / 5-amino-6-(5-phosphoribosylamino)uracil reductase: ribD.
4) 5-Amino-6-(5'-phospho-D-ribitylamino)uracil <=> 5-Amino-6-(1-D-ribitylamino)uracil. 5-Amino-6-(5'-phospho-D-ribitylamino)uracil + H2O <=> 5-Amino-6-(1-D-ribitylamino)uracil + Orthophosphate (R07280, EC 3.1.3.104). Catalysed by 5-amino-6-(5-phospho-D-ribitylamino)uracil phosphatase: NWMN_0842.
5) New starting compound: D-Ribulose 5-phosphate <=> L-3,4-Dihydroxybutan-2-one 4-phosphate. D-Ribulose 5-phosphate <=> L-3,4-Dihydroxybutan-2-one 4-phosphate + Formate (R07281, EC 4.1.99.12). Catalysed by 3,4-dihydroxy 2-butanone 4-phosphate synthase / GTP cyclohydrolase II: ribA.
6) 5-Amino-6-(1-D-ribitylamino)uracil + L-3,4-Dihydroxybutan-2-one 4-phosphate <=> 6,7-Dimethyl-8-(D-ribityl)lumazine. 5-Amino-6-(1-D-ribitylamino)uracil + L-3,4-Dihydroxybutan-2-one 4-phosphate <=> 6,7-Dimethyl-8-(D-ribityl)lumazine + 2 H2O + Orthophosphate (R04457, EC 2.5.1.78). Catalysed by 6,7-dimethyl-8-ribityllumazine synthase: ribH (NWMN_1659).
7) 6,7-Dimethyl-8-(D-ribityl)lumazine <=> Riboflavin. 2 6,7-Dimethyl-8-(D-ribityl)lumazine <=> Riboflavin + 5-Amino-6-(1-D-ribitylamino)uracil (R00066, EC 2.5.1.9). Catalysed by riboflavin synthase: ribB (NWMN_1661).
8) Riboflavin <=> FMN. ATP + Riboflavin <=> ADP + FMN (R00549, EC 2.7.1.26). Catalysed by riboflavin kinase / FMN adenylyltransferase: ribF (NWMN_1181).
9) FMN <=> FAD. ATP + FMN <=> Diphosphate + FAD (R00161, EC 2.7.7.2). Catalysed by riboflavin kinase / FMN adenylyltransferase: ribF.

[Reaction sequence 8]
1) Oxaloacetate <=> Phosphoenolpyruvate. ATP + Oxaloacetate <=> ADP + Phosphoenolpyruvate + CO2 (R00341, EC 4.1.1.49). Catalysed by phosphoenolpyruvate carboxykinase (ATP): pckA (NWMN_1681).
2) Phosphoenolpyruvate <=> 2-Phospho-D-glycerate. Reaction R00658 (eno), as in step 9 of reaction sequence 5.
3) 2-Phospho-D-glycerate <=> 3-Phospho-D-glycerate. Reaction R01518 (NWMN_0367, gpmA, pgm), as in step 8 of reaction sequence 5.
4) 3-Phospho-D-glycerate <=> 3-Phospho-D-glyceroyl phosphate. Reaction R01512 (pgk), as in step 7 of reaction sequence 5.
5) 3-Phospho-D-glyceroyl phosphate <=> D-Glyceraldehyde 3-phosphate. Reaction R01061 (gapA, gapB), as in step 6 of reaction sequence 5. Alternatively: Reaction R01063 (gapB), as in step 6 of reaction sequence 5.
6) D-Glyceraldehyde 3-phosphate <=> Glycerone phosphate. Reaction R01015 (tpi), as in step 5 of reaction sequence 5.
7) Glycerone phosphate + D-Glyceraldehyde 3-phosphate <=> D-Fructose 1,6-bisphosphate. Reaction R01068 (NWMN_2503, fbaA), as in step 4 of reaction sequence 5.
8) D-Fructose 1,6-bisphosphate <=> D-Fructose 6-phosphate. D-Fructose 1,6-bisphosphate + H2O <=> D-Fructose 6-phosphate + Orthophosphate (R00762, EC 3.1.3.11). Catalysed by fructose-1,6-bisphosphatase III: fbp (NWMN_2414).

[Reaction sequence 9]
1) Chorismate <=> Isochorismate (R01717, EC 5.4.4.2). Catalysed by menaquinone-specific isochorismate synthase: NWMN_0912.
2) Isochorismate <=> 2-Succinyl-5-enolpyruvyl-6-hydroxy-3-cyclohexene-1-carboxylate. Isochorismate + 2-Oxoglutarate <=> 2-Succinyl-5-enolpyruvyl-6-hydroxy-3-cyclohexene-1-carboxylate + CO2 (R08165, EC 2.2.1.9). Catalysed by 2-succinyl-5-enolpyruvyl-6-hydroxy-3-cyclohexene-1-carboxylate synthase: memD (NWMN_0913).
3) 2-Succinyl-5-enolpyruvyl-6-hydroxy-3-cyclohexene-1-carboxylate <=> (1R,6R)-6-Hydroxy-2-succinylcyclohexa-2,4-diene-1-carboxylate. 2-Succinyl-5-enolpyruvyl-6-hydroxy-3-cyclohexene-1-carboxylate <=> (1R,6R)-6-Hydroxy-2-succinylcyclohexa-2,4-diene-1-carboxylate + Pyruvate (R08166, EC 4.2.99.20). Catalysed by 2-succinyl-6-hydroxy-2,4-cyclohexadiene-1-carboxylate synthase: NWMN_0914.
4) (1R,6R)-6-Hydroxy-2-succinylcyclohexa-2,4-diene-1-carboxylate <=> 2-Succinylbenzoate. 2-Succinylbenzoate + H2O <=> (1R,6R)-6-Hydroxy-2-succinylcyclohexa-2,4-diene-1-carboxylate (R04031, EC 4.2.1.113). Catalysed by o-succinylbenzoate synthase: menC (NWMN_1685).
5) 2-Succinylbenzoate <=> 2-Succinylbenzoyl-CoA. ATP + 2-Succinylbenzoate + CoA <=> AMP + Diphosphate + 2-Succinylbenzoyl-CoA (R04030, EC 6.2.1.26). Catalysed by o-succinylbenzoate---CoA ligase: memE (NWMN_1686).
6) 2-Succinylbenzoyl-CoA <=> 1,4-Dihydroxy-2-naphthoyl-CoA. 2-Succinylbenzoyl-CoA <=> 1,4-Dihydroxy-2-naphthoyl-CoA + H2O (R07263, EC 4.1.3.36). Catalysed by naphthoate synthase: memB (NWMN_0915).
7) 1,4-Dihydroxy-2-naphthoyl-CoA <=> 1,4-Dihydroxy-2-naphthoate. 1,4-Dihydroxy-2-naphthoyl-CoA + H2O <=> 1,4-Dihydroxy-2-naphthoate + CoA (R07262, EC 3.1.2.28). Catalysed by 1,4-dihydroxy-2-naphthoyl-CoA hydrolase: NWMN_0814.
8) 1,4-Dihydroxy-2-naphthoate + all-trans-Polyprenyl diphosphate <=> Demethylmenaquinol. all-trans-Polyprenyl diphosphate + 1,4-Dihydroxy-2-naphthoate <=> Demethylmenaquinol + Diphosphate + CO2 (R10757, EC 2.5.1.74). Catalysed by 1,4-dihydroxy-2-naphthoate polyprenyltransferase: NWMN_0911.
9) Demethylmenaquinol <=> Menaquinol. Demethylmenaquinol + S-Adenosyl-L-methionine <=> Menaquinol + S-Adenosyl-L-homocysteine (R09736, EC 2.1.1.163). Catalysed by demethylmenaquinone methyltransferase / 2-methoxy-6-polyprenyl-1,4-benzoquinol methylase: gerCB (NWMN_1380).

[Reaction sequence 10]
1) L-Glutamyl-tRNA(Glu) <=> (S)-4-Amino-5-oxopentanoate. L-Glutamyl-tRNA(Glu) + NADPH + H+ <=> (S)-4-Amino-5-oxopentanoate + tRNA(Glu) + NADP+ (R04109, EC 1.2.1.70). Catalysed by glutamyl-tRNA reductase: hemA (NWMN_1566).
2) (S)-4-Amino-5-oxopentanoate <=> 5-Aminolevulinate. 5-Aminolevulinate <=> (S)-4-Amino-5-oxopentanoate (R02272, EC 5.4.3.8). Catalysed by glutamate-1-semialdehyde 2,1-aminomutase: hemL (NWMN_1561), hemL (NWMN_1756).
3) 5-Aminolevulinate <=> Porphobilinogen. 2 5-Aminolevulinate <=> Porphobilinogen + 2 H2O (R00036, EC 4.2.1.24). Catalysed by porphobilinogen synthase: hemB (NWMN_1562).
4) Porphobilinogen <=> Hydroxymethylbilane. 4 Porphobilinogen + H2O <=> Hydroxymethylbilane + 4 Ammonia (R00084, EC 2.5.1.61). Catalysed by hydroxymethylbilane synthase: hemC (NWMN_1564).
5) Hydroxymethylbilane <=> Uroporphyrinogen III. Hydroxymethylbilane <=> Uroporphyrinogen III + H2O (R03165, EC 4.2.1.75). Catalysed by uroporphyrinogen-III synthase: hemD (NWMN_1563).
6) Uroporphyrinogen III <=> Coproporphyrinogen III. Uroporphyrinogen III <=> Coproporphyrinogen III + 4 CO2 (R03197, EC 4.1.1.37). Catalysed by uroporphyrinogen decarboxylase: hemE (NWMN_1725).
7) Coproporphyrinogen III <=> Coproporphyrin III. Coproporphyrinogen III + 3 Oxygen <=> Coproporphyrin III + 3 Hydrogen peroxide (R04178, EC 1.3.3.15). Catalysed by protoporphyrinogen/coproporphyrinogen III oxidase: hemY (NWMN_1723).
8) Coproporphyrin III <=> Fe-coproporphyrin III. Fe-coproporphyrin III + 2 H+ <=> Coproporphyrin III + Fe2+ (R11329, EC 4.99.1.9). Catalysed by protoporphyrin/coproporphyrin ferrochelatase: hemH (NWMN_1724).

This pathway is Metabolic pathways - Staphylococcus aureus subsp. aureus Newman.
KEGG pathway sae01100
Class: Pathway map
